Baa15703 (hariszaf/metabolic_toy_model): Lysine biosynthesis
Organism: Bifidobacterium adolescentis ATCC 15703
11 reactions and 9 genes.
The model file names no subsystems; reactions are grouped by the subsystem or pathway that their identifiers have in BiGG, VMH, KEGG or MetaCyc, so a group may be only a fragment of its pathway.

- 2-Oxoglutarate + N-Succinyl-L-2,6-diaminopimelate <=> L-Glutamate + N-Succinyl-L-2-amino-6-oxopimelate in the cytosol. N-Succinyl-L-2,6-diaminoheptanedioate:2-oxoglutarate amino-transferase (EC 2.6.1.17), encoded by ENSB:aT0GpizpMvCN_8X.
- ATP + Ala-Ala + UDP-N-acetylmuramoyl-L-alanyl-D-gamma-glutamyl-meso-2-6-diaminopimelate => ADP + Phosphate + H+ + UDP-N-acetylmuramoyl-L-alanyl-D-glutamyl-6-carboxy-L-lysyl-D-alanyl- D-alanine in the cytosol. UDP-N-acetylmuramoyl-L-alanyl-D-glutamyl-meso-2,6-diaminoheptanedioate:D-alanyl-D-alanine ligase(ADP-forming) (EC 6.3.2.10, 6.3.2.15), encoded by ENSB:GyK4ruM1uxBDrri.
- H2O + N-Succinyl-L-2,6-diaminopimelate <=> Succinate + LL-2,6-Diaminopimelate in the cytosol. N-Succinyl-LL-2,6-diaminoheptanedioate amidohydrolase (EC 3.5.1.18), encoded by ENSB:wFvBoSvHSbBE6_X or ENSB:77L_5-J0sCsqjDS.
- LL-2,6-Diaminopimelate <=> meso-2,6-Diaminopimelate in the cytosol. LL-2,6-Diaminoheptanedioate 2-epimerase (EC 5.1.1.7), encoded by ENSB:rGs1avluHeWFmiD.
- H+ + meso-2,6-Diaminopimelate => CO2 + L-Lysine in the cytosol. meso-2,6-diaminoheptanedioate carboxy-lyase (L-lysine-forming) (EC 4.1.1.20), encoded by ENSB:2CeCvNBLjZqj3Ag.
- Pyruvate + L-Aspartate4-semialdehyde <=> H2O + H+ + (2S,4S)-4-Hydroxy-2,3,4,5-tetrahydrodipicolinate in the cytosol. L-aspartate-4-semialdehyde hydro-lyase [adding pyruvate and cyclizing; (2S,4S)-4-hydroxy-2,3,4,5-tetrahydrodipicolinate-forming] (EC 4.3.3.7), encoded by ENSB:nzSZMSBwyP5A7lg.
- H2O + NADP + tetrahydrodipicolinate <=> NADPH + H+ + (2S,4S)-4-Hydroxy-2,3,4,5-tetrahydrodipicolinate in the cytosol. 2,3,4,5-tetrahydrodipicolinate:NADP+ 4-oxidoreductase, encoded by ENSB:xVP79MKe4hh6H9r.
- H2O + NAD + tetrahydrodipicolinate <=> NADH + H+ + (2S,4S)-4-Hydroxy-2,3,4,5-tetrahydrodipicolinate in the cytosol. 2,3,4,5-tetrahydrodipicolinate:NAD+ 4-oxidoreductase (EC 1.17.1.8), encoded by ENSB:xVP79MKe4hh6H9r.
- L-2-Amino-6-oxopimelate => H2O + H+ + tetrahydrodipicolinate in the cytosol. rxn03012 (EC 3.5.99.-), no gene assigned.
- H2O + Succinyl-CoA + tetrahydrodipicolinate => CoA + N-Succinyl-L-2-amino-6-oxopimelate in the cytosol. Succinyl-CoA:2,3,4,5-tetrahydropyridine-2,6-dicarboxylate N-succinyltransferase (EC 2.3.1.117), encoded by ENSB:3x5JG7W_HHLjOI7.
- NADP + tetrahydrodipicolinate <=> NADPH + H+ + Dihydrodipicolinate in the cytosol. 2,3,4,5-Tetrahydrodipicolinate:NADP+ oxidoreductase (EC 1.3.1.26), encoded by ENSB:xVP79MKe4hh6H9r.